EMBL GEMs Vagococcus fluvialis bH819: 4 hydroxyphenylacetate catabolism
Organism: Vagococcus fluvialis bH819
7 reactions and 1 gene.
The model file names no subsystems; reactions are grouped by the subsystem or pathway that their identifiers have in BiGG, VMH, KEGG or MetaCyc, so a group may be only a fragment of its pathway.

1. 4 hydroxyphenylacetate 3 monooxygenase FADH2, EC 1.14.14.9
   FADH2 + O2 + 4-Hydroxyphenylacetate → FAD + H2O + 3-4-Dihydroxyphenylacetate  (cytosol)

2. 3 4 dihydroxyphenylacetate 2 3 dioxygenase, EC 1.13.11.15
   O2 + 3-4-Dihydroxyphenylacetate → H+ + 2-Hydroxy-5-carboxymethylmuconate-Semialdehyde  (cytosol)

3. 4 carboxy 2 hydroxymuconate 6 semialdehyde dehydrogenase, EC 1.2.1.60
   H2O + NAD+ + 2-Hydroxy-5-carboxymethylmuconate-Semialdehyde → 2 H+ + NADH + 5-Carboxymethyl-2-hydroxymuconate  (cytosol)
   Genes: WP_086950200.1

4. 5 carboxymethyl 2 hydroxymuconate delta isomerase, EC 5.3.3.10
   5-Carboxymethyl-2-hydroxymuconate → 5-Carboxy-2-oxohept-3-enedioate  (cytosol)

5. 5 carboxy 2 oxohept 3 enedioate decarboxylation
   H+ + 5-Carboxy-2-oxohept-3-enedioate → CO2 + 2-Hydroxyhepta-2-4-dienedioate  (cytosol)

6. 2hh24dd hydratase
   H2O + 2-Hydroxyhepta-2-4-dienedioate → 4-Hydroxy-2-ketopimelate  (cytosol)

7. 4h2kpi Lyase, EC 4.1.2.52
   4-Hydroxy-2-ketopimelate → Pyruvate + Succinic semialdehyde  (cytosol)